Transport in an organism or community that the file does not name (part 2 of 4)
Subsystem of model_updatedBiggDatabase (BioSystemsUM/bit-analysis), a genome-scale metabolic model of an organism or community that the file does not name. It holds 572 reactions and 52 genes.
The model file names no subsystems; reactions are grouped by the subsystem or pathway that their identifiers have in BiGG, VMH, KEGG or MetaCyc, so a group may be only a fragment of its pathway.

reaction | equation | compartment | EC | gene rule | PMID
h e+his L e→h c+his L c | h e H+ [extracellular space] + his L e L-Histidine [extracellular space] -> h c H+ [cytosol] + his L c L-Histidine [cytosol] | several | - | - | -
h e+met L e→h c+met L c | h e H+ [extracellular space] + met L e L-Methionine [extracellular space] -> h c H+ [cytosol] + met L c L-Methionine [cytosol] | several | - | - | -
ade e+h e→ade c+h c | h e H+ [extracellular space] + ade e Adenine [extracellular space] -> ade c Adenine [cytosol] + h c H+ [cytosol] | several | - | - | -
h e+ser L e→h c+ser L c | h e H+ [extracellular space] + ser L e L-Serine [extracellular space] -> h c H+ [cytosol] + ser L c L-Serine [cytosol] | several | - | - | -
h e+trp L e→h c+trp L c | h e H+ [extracellular space] + trp L e L-Tryptophan [extracellular space] -> h c H+ [cytosol] + trp L c L-Tryptophan [cytosol] | several | - | - | -
pro L c+h e→h c+pro L e | pro L c L-Proline [cytosol] + h e H+ [extracellular space] -> pro L e L-Proline [extracellular space] + h c H+ [cytosol] | several | - | - | -
h e+thymd e→h c+thymd c | thymd e Thymidine C10H14N2O5 [extracellular space] + h e H+ [extracellular space] -> thymd c Thymidine C10H14N2O5 [cytosol] + h c H+ [cytosol] | several | - | - | -
h e+tyr L e→h c+tyr L c | h e H+ [extracellular space] + tyr L e L-Tyrosine [extracellular space] -> tyr L c L-Tyrosine [cytosol] + h c H+ [cytosol] | several | - | - | -
asn L e+h e→asn L c+h c | asn L e L-Asparagine [extracellular space] + h e H+ [extracellular space] -> h c H+ [cytosol] + asn L c L-Asparagine [cytosol] | several | - | - | -
arg L e+h e→arg L c+h c | arg L e L-Arginine [extracellular space] + h e H+ [extracellular space] -> h c H+ [cytosol] + arg L c L-Arginine [cytosol] | several | - | - | -
for e+h e→for c+h c | for e Formate [extracellular space] + h e H+ [extracellular space] -> for c Formate [cytosol] + h c H+ [cytosol] | several | - | - | -
cit c+h p→h c+cit p | h p H+ [periplasm] + cit c Citrate [cytosol] -> h c H+ [cytosol] + cit p Citrate [periplasm] | several | - | - | -
3gmp_e⇌ | 3gmp e Guanosine 3 phosphate C10H12N5O8P [extracellular space] -> 3gmp_e_Guanosine 3 phosphate C10H12N5O8P_C10H12N5O8P [outside] | several | - | - | -
fe3dhbzs3_e⇌ | fe3dhbzs3 e 2-3-dihydroxybenzoylserine trimer-Fe-III [extracellular space] -> fe3dhbzs3_e_2-3-dihydroxybenzoylserine trimer-Fe-III_C30FeH29N3O16 [outside] | several | - | - | -
ribflv_e⇌ | ribflv e Riboflavin C17H20N4O6 [extracellular space] <-> ribflv_e_Riboflavin C17H20N4O6_C17H20N4O6 [outside] | several | - | - | -
atp c+h2o c+pgp120 c→adp c+h c+pi c+pgp120 p | pgp120 c Phosphatidylglycerophosphate (didodecanoyl, n-C12:0) [cytosol] + atp c ATP C10H12N5O13P3 [cytosol] + h2o c H2O H2O [cytosol] -> pi c Phosphate [cytosol] + adp c ADP C10H12N5O10P2 [cytosol] + h c H+ [cytosol] + pgp120 p Phosphatidylglycerophosphate (didodecanoyl, n-C12:0) [periplasm] | several | - | NP_217454 | -
nac e⇌nac c | nac e Nicotinate [extracellular space] <-> nac c Nicotinate [cytosol] | several | - | - | -
atp c+h2o c+metsox R L p→adp c+h c+metsox R L c+pi c | metsox R L p L-methionine-R-sulfoxide [periplasm] + atp c ATP C10H12N5O13P3 [cytosol] + h2o c H2O H2O [cytosol] -> pi c Phosphate [cytosol] + adp c ADP C10H12N5O10P2 [cytosol] + h c H+ [cytosol] + metsox R L c L-methionine-R-sulfoxide [cytosol] | several | - | - | -
LPS30 VL e⇌ | LPS30 VL e Periplasmic lipopolysaccharide group O:30 with a very long O antigen polysaccharide [extracellular space] -> LPS30_VL_e_Periplasmic lipopolysaccharide group O:30 with a very long O antigen polysaccharide_C2970H5292N202O1896P4 [outside] | several | - | - | -
gthrd_e⇌ | gthrd e Reduced glutathione [extracellular space] -> gthrd_e_Reduced glutathione_C10H16N3O6S [outside] | several | - | - | -
diact c⇌diact e | diact_c_Diacetyl C4H6O2 [cytosol] <-> diact_e_Diacetyl C4H6O2 [extracellular space] | several | - | - | -
LPS38 VL e⇌ | LPS38 VL e Periplasmic lipopolysaccharide group O:38 with a very long O antigen polysaccharide [extracellular space] -> LPS38_VL_e_Periplasmic lipopolysaccharide group O:38 with a very long O antigen polysaccharide_C3570H6392N202O2596P4 [outside] | several | - | - | -
dmso_e⇌ | dmso e Dimethyl sulfoxide [extracellular space] -> dmso_e_Dimethyl sulfoxide_C2H6OS [outside] | several | - | - | -
LPS55 ST p⇌ | LPS55 ST p Periplasmic lipopolysaccharide group O:55 with a short O antigen polysaccharide [periplasm] -> LPS55_ST_p_Periplasmic lipopolysaccharide group O:55 with a short O antigen polysaccharide_C310H542N12O186P4 [outside] | several | - | - | -
LPS41 VL e⇌ | LPS41 VL e Extracellular lipopolysaccharide group O:41 with very long O antigen [extracellular space] -> LPS41_VL_e_Extracellular lipopolysaccharide group O:41 with very long O antigen_C2970H5292N202O1996P4 [outside] | several | - | - | -
tartr L p⇌tartr L c | tartr L p L-tartrate [periplasm] <-> tartr L c L-tartrate [cytosol] | several | - | - | -
3ump_e⇌ | 3ump e 3 UMP C9H11N2O9P [extracellular space] -> 3ump_e_3 UMP C9H11N2O9P_C9H11N2O9P [outside] | several | - | - | -
fe3_e⇌ | fe3 e Iron (Fe3+) [extracellular space] <-> fe3_e_Iron (Fe3+)_Fe [outside] | several | - | - | -
LPS2 VL e⇌ | LPS2 VL e Periplasmic lipopolysaccharide group O:2 with a very long O antigen polysaccharide [extracellular space] -> LPS2_VL_e_Periplasmic lipopolysaccharide group O:2 with a very long O antigen polysaccharide_C2570H4392N2O1796P4 [outside] | several | - | - | -
LPS55 L p⇌ | LPS55 L p Periplasmic lipopolysaccharide group O:55 with a long O antigen polysaccharide [periplasm] -> LPS55__L_p_Periplasmic lipopolysaccharide group O:55 with a long O antigen polysaccharide_C870H1542N52O546P4 [outside] | several | - | - | -
LPS45 VL e⇌ | LPS45 VL e Periplasmic lipopolysaccharide group O:45 with a very long O antigen polysaccharide [extracellular space] -> LPS45_VL_e_Periplasmic lipopolysaccharide group O:45 with a very long O antigen polysaccharide_C3970H6892N102O2996P4 [outside] | several | - | - | -
atp c+h2o c+so4 p→adp c+h c+pi c+so4 c | so4 p Sulfate [periplasm] + atp c ATP C10H12N5O13P3 [cytosol] + h2o c H2O H2O [cytosol] -> pi c Phosphate [cytosol] + adp c ADP C10H12N5O10P2 [cytosol] + h c H+ [cytosol] + so4 c Sulfate [cytosol] | several | 3.6.3.25 | NP_218298 and NP_216867 and NP_217874 and NP_217370 | -
LPS63 VL e⇌ | LPS63 VL e Periplasmic lipopolysaccharide group O:63 with a very long O antigen polysaccharide [extracellular space] -> LPS63_VL_e_Periplasmic lipopolysaccharide group O:63 with a very long O antigen polysaccharide_C3770H6692N302O2496P4 [outside] | several | - | - | -
glyc3p_e⇌ | glyc3p e Glycerol 3-phosphate [extracellular space] -> glyc3p_e_Glycerol 3-phosphate_C3H7O6P [outside] | several | - | - | -
LPS21 VL e⇌ | LPS21 VL e Extracellular lipopolysaccharide group O:21 with a very long O antigen polysaccharide [extracellular space] -> LPS21_VL_e_Extracellular lipopolysaccharide group O:21 with a very long O antigen polysaccharide_C3770H6692N302O2596P4 [outside] | several | - | - | -
12dgr140 p→12dgr140 c | 12dgr140 p 1,2-Diacyl-sn-glycerol (ditetradecanoyl, n-C14:0) [periplasm] -> 12dgr140 c 1,2-Diacyl-sn-glycerol (ditetradecanoyl, n-C14:0) [cytosol] | several | - | - | -
acald e⇌acald c | acald e Acetaldehyde [extracellular space] <-> acald c Acetaldehyde [cytosol] | several | - | - | -
arbt_e⇌ | arbt e Arbutin C12H16O7 [extracellular space] -> arbt_e_Arbutin C12H16O7_C12H16O7 [outside] | several | - | - | -
minohp e→minohp p | minohp e Myo-Inositol hexakisphosphate [extracellular space] -> minohp p Myo-Inositol hexakisphosphate [periplasm] | several | - | - | -
12dgr180 p→12dgr180 c | 12dgr180 p 1,2-Diacyl-sn-glycerol (dioctadecanoyl, n-C18:0) [periplasm] -> 12dgr180 c 1,2-Diacyl-sn-glycerol (dioctadecanoyl, n-C18:0) [cytosol] | several | - | - | -
LPS52 VL e⇌ | LPS52 VL e Extracellular lipopolysaccharide group O:52 with a very long O antigen polysaccharide [extracellular space] -> LPS52_VL_e_Extracellular lipopolysaccharide group O:52 with a very long O antigen polysaccharide_C3470H6192N202O2496P4 [outside] | several | - | - | -
LPS1 3 19 VL e⇌ | LPS1 3 19 VL e Periplasmic lipopolysaccharide group O:1 3 19 with a very long O antigen polysaccharide [extracellular space] -> LPS1_3_19_VL_e_Periplasmic lipopolysaccharide group O:1 3 19 with a very long O antigen polysaccharide_C1970H3392N2O1496P4 [outside] | several | - | - | -
halipa_e⇌ | halipa e Hepta-acylated KDO(2)-lipid (A) [extracellular space] -> halipa_e_Hepta-acylated KDO(2)-lipid (A)_C126H226N2O40P2 [outside] | several | - | - | -
LPS18 VL e⇌ | LPS18 VL e Extracellular lipopolysaccharide group O:18 with a very long O antigen polysaccharide [extracellular space] -> LPS18_VL_e_Extracellular lipopolysaccharide group O:18 with a very long O antigen polysaccharide_C2770H4992N102O2096P4 [outside] | several | - | - | -
LPS6 14 L e⇌ | LPS6 14 L e Extracellular lipopolysaccharide group O:6 14 with a long O antigen polysaccharide [extracellular space] -> LPS6_14__L_e_Extracellular lipopolysaccharide group O:6 14 with a long O antigen polysaccharide_C820H1467N27O596P4 [outside] | several | - | - | -
ppa_e⇌ | ppa e Propionate (n-C3:0) [extracellular space] -> ppa_e_Propionate (n-C3:0)_C3H5O2 [outside] | several | - | - | -
glyc2p_e⇌ | glyc2p e Glycerol 2-phosphate [extracellular space] -> glyc2p_e_Glycerol 2-phosphate_C3H7O6P [outside] | several | - | - | -
atp c+h2o c+cys D p→adp c+cys D c+h c+pi c | cys D p D-Cysteine [periplasm] + atp c ATP C10H12N5O13P3 [cytosol] + h2o c H2O H2O [cytosol] -> pi c Phosphate [cytosol] + adp c ADP C10H12N5O10P2 [cytosol] + h c H+ [cytosol] + cys D c D-Cysteine [cytosol] | several | - | - | -
LPS4 L e⇌ | LPS4 L e Periplasmic lipopolysaccharide group O:XX with a long O antigen polysaccharide [extracellular space] -> LPS4__L_e_Periplasmic lipopolysaccharide group O:XX with a long O antigen polysaccharide_C770H1317N2O521P4 [outside] | several | - | - | -
kokdolipidA_e⇌ | kokdolipidA e KO-KDO-LIPID A [extracellular space] -> kokdolipidA_e_KO-KDO-LIPID A_C110H196N2O40P2 [outside] | several | - | - | -
LPS9 46 27 VL p⇌ | LPS9 46 27 VL p Periplasmic lipopolysaccharide group O:9 46 27 with a very long O antigen polysaccharide [periplasm] -> LPS9_46_27_VL_p_Periplasmic lipopolysaccharide group O:9 46 27 with a very long O antigen polysaccharide_C2570H4392N2O1796P4 [outside] | several | - | - | -
LPS2 L e⇌ | LPS2 L e Extracellular lipopolysaccharide group O:2 with a long O antigen polysaccharide [extracellular space] -> LPS2__L_e_Extracellular lipopolysaccharide group O:2 with a long O antigen polysaccharide_C770H1317N2O521P4 [outside] | several | - | - | -
3mbal c⇌3mbal e | 3mbal c 3 methylbutanal [cytosol] <-> 3mbal e 3 methylbutanal [extracellular space] | several | - | - | -
3mbal_e⇌ | 3mbal e 3 methylbutanal [extracellular space] -> 3mbal_e_3 methylbutanal_C5H10O [outside] | several | - | - | -
LPS67_e⇌ | LPS67 e Lipopolysaccharide O:67: Lipid A - [galactose-(beta1->3)-galactofuranose-(alpha1->3)] 20 [extracellular space] -> LPS67_e_Lipopolysaccharide O:67: Lipid A - [galactose-(beta1->3)-galactofuranose-(alpha1->3)] 20 _C296H523N2O201P4 [outside] | several | - | - | -
udcpo4min p→udcpo4min e | udcpo4min p Undecaprenyl diphosphate galactose-rhamnose-mannose min [periplasm] -> udcpo4min e Undecaprenyl diphosphate galactose-rhamnose-mannose min [extracellular space] | several | - | - | -
udcpo4min_e⇌ | udcpo4min e Undecaprenyl diphosphate galactose-rhamnose-mannose min [extracellular space] -> udcpo4min_e_Undecaprenyl diphosphate galactose-rhamnose-mannose min_C73H122O21P2 [outside] | several | - | - | -
atp c+h2o c+pg161 c→adp c+h c+pi c+pg161 p | pg161 c Phosphatidylglycerol (dihexadec-9-enoyl, n-C16:1) [cytosol] + atp c ATP C10H12N5O13P3 [cytosol] + h2o c H2O H2O [cytosol] -> pi c Phosphate [cytosol] + adp c ADP C10H12N5O10P2 [cytosol] + pg161 p Phosphatidylglycerol (dihexadec-9-enoyl, n-C16:1) [periplasm] + h c H+ [cytosol] | several | - | NP_217454 | -
LPS4 ST e⇌ | LPS4 ST e Extracellular lipopolysaccharide group O:XX with a short O antigen polysaccharide [extracellular space] -> LPS4_ST_e_Extracellular lipopolysaccharide group O:XX with a short O antigen polysaccharide_C290H497N2O181P4 [outside] | several | - | - | -
sucr_e⇌ | sucr e Sucrose C12H22O11 [extracellular space] -> sucr_e_Sucrose C12H22O11_C12H22O11 [outside] | several | - | - | -
LPS2 ST e⇌ | LPS2 ST e Periplasmic lipopolysaccharide group O:2 with a short O antigen polysaccharide [extracellular space] -> LPS2_ST_e_Periplasmic lipopolysaccharide group O:2 with a short O antigen polysaccharide_C290H497N2O181P4 [outside] | several | - | - | -
2pg_e⇌ | 2pg e D-Glycerate 2-phosphate [extracellular space] -> 2pg_e_D-Glycerate 2-phosphate_C3H4O7P [outside] | several | - | - | -
LPS55 VL p⇌ | LPS55 VL p Periplasmic lipopolysaccharide group O:55 with a very long O antigen polysaccharide [periplasm] -> LPS55_VL_p_Periplasmic lipopolysaccharide group O:55 with a very long O antigen polysaccharide_C2970H5292N202O1896P4 [outside] | several | - | - | -
h2o e⇌h2o c | h2o e H2O H2O [extracellular space] <-> h2o c H2O H2O [cytosol] | several | - | - | -
raffin_e⇌ | raffin e Raffinose C18H32O16 [extracellular space] -> raffin_e_Raffinose C18H32O16_C18H32O16 [outside] | several | - | - | -
n2o_e⇌ | n2o e Nitrous oxide [extracellular space] -> n2o_e_Nitrous oxide_N2O [outside] | several | - | - | -
atp c+h2o c+hg2 c→adp c+h c+pi c+hg2 p | atp c ATP C10H12N5O13P3 [cytosol] + h2o c H2O H2O [cytosol] + hg2 c Mercury charged 2 Hg [cytosol] -> pi c Phosphate [cytosol] + adp c ADP C10H12N5O10P2 [cytosol] + h c H+ [cytosol] + hg2 p Mercury charged 2 Hg [periplasm] | several | - | NP_217460 or NP_218065 or YP_177889 or NP_215397 | -
bzal c⇌bzal e | bzal c Benzaldehyde [cytosol] <-> bzal e Benzaldehyde [extracellular space] | several | - | - | -
6apa_e⇌ | 6apa e 6 Aminopenicillanic acid C8H12N2O3S [extracellular space] -> 6apa_e_6 Aminopenicillanic acid C8H12N2O3S_C8H12N2O3S [outside] | several | - | - | -
atp c+h2o c+pa120 c→adp c+h c+pi c+pa120 p | pa120 c 1,2-didodecanoyl-sn-glycerol 3-phosphate [cytosol] + atp c ATP C10H12N5O13P3 [cytosol] + h2o c H2O H2O [cytosol] -> pi c Phosphate [cytosol] + adp c ADP C10H12N5O10P2 [cytosol] + h c H+ [cytosol] + pa120 p 1,2-didodecanoyl-sn-glycerol 3-phosphate [periplasm] | several | - | NP_217454 | -
hxa_e⇌ | hxa e Hexanoate (n-C6:0) [extracellular space] -> hxa_e_Hexanoate (n-C6:0)_C6H11O2 [outside] | several | - | - | -
feoxam_e⇌ | feoxam e Generic ferrioxamine-Fe-III [extracellular space] -> feoxam_e_Generic ferrioxamine-Fe-III_C25H46FeN6O8 [outside] | several | - | - | -
4hba_c⇌ | 4hba c 4-Hydroxy-benzyl alcohol [cytosol] -> 4hba_c_4-Hydroxy-benzyl alcohol_C7H8O2 [outside] | several | - | - | -
feroxB p⇌feroxB c | feroxB p Ferrioxamine-B [periplasm] <-> feroxB c Ferrioxamine-B [cytosol] | several | - | - | -
LPS43 VL e⇌ | LPS43 VL e Periplasmic lipopolysaccharide group O:43 with a very long O antigen polysaccharide [extracellular space] -> LPS43_VL_e_Periplasmic lipopolysaccharide group O:43 with a very long O antigen polysaccharide_C3570H6392N202O2496P4 [outside] | several | - | - | -
LPS9 46 VL e⇌ | LPS9 46 VL e Lipopolysaccharide O:9 46: Lipid A - [Undecaprenyl-diphosphate-galactose-(alpha 1->3)-rhamnose-(alpha 1->4)-mannose-(alpha1->3)-tyvelose] 100 [extracellular space] -> LPS9_46_VL_e_Lipopolysaccharide O:9 46: Lipid A - [Undecaprenyl-diphosphate-galactose-(alpha 1->3)-rhamnose-(alpha 1->4)-mannose-(alpha1->3)-tyvelose] 100_C2570H4392N2O1796P4 [outside] | several | - | - | -
atp c+cu c+h2o c→adp c+h c+pi c+cu p | cu c Cu+ [cytosol] + atp c ATP C10H12N5O13P3 [cytosol] + h2o c H2O H2O [cytosol] -> pi c Phosphate [cytosol] + adp c ADP C10H12N5O10P2 [cytosol] + h c H+ [cytosol] + cu p Cu+ [periplasm] | several | 3.6.3.54 | YP_177889 or NP_215397 | -
chitob e→chitob p | chitob e Chitobiose C16H28N2O11 [extracellular space] -> chitob p Chitobiose C16H28N2O11 [periplasm] | several | - | - | -
acgal1p_e⇌ | acgal1p e N-Acetyl-D-galactosamine 1-phosphate [extracellular space] -> acgal1p_e_N-Acetyl-D-galactosamine 1-phosphate_C8H14NO9P [outside] | several | - | - | -
LPS16 ST e⇌ | LPS16 ST e Extracellular lipopolysaccharide group O:16 with a short O antigen polysaccharide [extracellular space] -> LPS16_ST_e_Extracellular lipopolysaccharide group O:16 with a short O antigen polysaccharide_C340H597N12O211P4 [outside] | several | - | - | -
atp c+h2o c+pg141 c→adp c+h c+pi c+pg141 p | pg141 c Phosphatidylglycerol (ditetradec-7-enoyl, n-C14:1) [cytosol] + atp c ATP C10H12N5O13P3 [cytosol] + h2o c H2O H2O [cytosol] -> pi c Phosphate [cytosol] + adp c ADP C10H12N5O10P2 [cytosol] + h c H+ [cytosol] + pg141 p Phosphatidylglycerol (ditetradec-7-enoyl, n-C14:1) [periplasm] | several | - | NP_217454 | -
nmn_e⇌ | nmn e NMN C11H14N2O8P [extracellular space] -> nmn_e_NMN C11H14N2O8P_C11H14N2O8P [outside] | several | - | - | -
h2o c+nmn p→h c+ncam c+r5p c | nmn p NMN C11H14N2O8P [periplasm] + h2o c H2O H2O [cytosol] -> ncam c Nicotinamide [cytosol] + r5p c Alpha-D-Ribose 5-phosphate [cytosol] + h c H+ [cytosol] | several | 3.2.2.14 | - | -
LPS8 VL e⇌ | LPS8 VL e Periplasmic lipopolysaccharide group O:8 with a very long O antigen polysaccharide [extracellular space] -> LPS8_VL_e_Periplasmic lipopolysaccharide group O:8 with a very long O antigen polysaccharide_C3370H5892N2O2396P4 [outside] | several | - | - | -
gal1p_e⇌ | gal1p e Alpha-D-Galactose 1-phosphate [extracellular space] -> gal1p_e_Alpha-D-Galactose 1-phosphate_C6H11O9P [outside] | several | - | - | -
atp c+h2o c+pgp160 c→adp c+h c+pi c+pgp160 p | pgp160 c Phosphatidylglycerophosphate (dihexadecanoyl, n-C16:0) [cytosol] + atp c ATP C10H12N5O13P3 [cytosol] + h2o c H2O H2O [cytosol] -> pi c Phosphate [cytosol] + adp c ADP C10H12N5O10P2 [cytosol] + h c H+ [cytosol] + pgp160 p Phosphatidylglycerophosphate (dihexadecanoyl, n-C16:0) [periplasm] | several | - | NP_217454 | -
hdca_e⇌ | hdca e Hexadecanoate (n-C16:0) [extracellular space] -> hdca_e_Hexadecanoate (n-C16:0)_C16H31O2 [outside] | several | - | - | - Closed in the default model.
atp c+h2o c+pgp180 c→adp c+h c+pi c+pgp180 p | pgp180 c Phosphatidylglycerophosphate (dioctadecanoyl, n-C18:0) [cytosol] + atp c ATP C10H12N5O13P3 [cytosol] + h2o c H2O H2O [cytosol] -> pi c Phosphate [cytosol] + adp c ADP C10H12N5O10P2 [cytosol] + h c H+ [cytosol] + pgp180 p Phosphatidylglycerophosphate (dioctadecanoyl, n-C18:0) [periplasm] | several | - | NP_217454 | -
LPS65 VL e⇌ | LPS65 VL e Periplasmic lipopolysaccharide group O:65 with a very long O antigen polysaccharide [extracellular space] -> LPS65_VL_e_Periplasmic lipopolysaccharide group O:65 with a very long O antigen polysaccharide_C2970H5292N202O2096P4 [outside] | several | - | - | -
12dgr120 p→12dgr120 c | 12dgr120 p 1,2-Diacyl-sn-glycerol (didodecanoyl, n-C12:0) [periplasm] -> 12dgr120 c 1,2-Diacyl-sn-glycerol (didodecanoyl, n-C12:0) [cytosol] | several | - | - | -
h2o2_e⇌ | h2o2_e_Hydrogen peroxide_H2O2 [outside] -> h2o2 e Hydrogen peroxide [extracellular space] | several | - | - | -
LPS53 L e⇌ | LPS53 L e Extracellular lipopolysaccharide group O:53 with a very long O antigen polysaccharide [extracellular space] -> LPS53__L_e_Extracellular lipopolysaccharide group O:53 with a very long O antigen polysaccharide_C870H1542N52O571P4 [outside] | several | - | - | -
atp c+h2o c+all D p→adp c+all D c+h c+pi c | all D p D-Allose [periplasm] + atp c ATP C10H12N5O13P3 [cytosol] + h2o c H2O H2O [cytosol] -> pi c Phosphate [cytosol] + adp c ADP C10H12N5O10P2 [cytosol] + h c H+ [cytosol] + all D c D-Allose [cytosol] | several | - | - | -
actn R e⇌actn R c | actn R e R Acetoin C4H8O2 [extracellular space] <-> actn R c R Acetoin C4H8O2 [cytosol] | several | - | - | -
LPS30 L e⇌ | LPS30 L e Extracellular lipopolysaccharide group O:30 with a long O antigen polysaccharide [extracellular space] -> LPS30__L_e_Extracellular lipopolysaccharide group O:30 with a long O antigen polysaccharide_C870H1542N52O546P4 [outside] | several | - | - | -
LPS48 ST e⇌ | LPS48 ST e Periplasmic lipopolysaccharide group O:48 with a short O antigen polysaccharide [extracellular space] -> LPS48_ST_e_Periplasmic lipopolysaccharide group O:48 with a short O antigen polysaccharide_C315H537N22O181P4 [outside] | several | - | - | -
14.0ps140 c+76.0ps160 c+4.0ps161 c+2.0ps180 c+3.0ps181 c⇌2.0ps2 ST p | 76 ps160 c Phosphatidylserine (dihexadecanoyl, n-C16:0) [cytosol] + 3 ps181 c Phosphatidylserine (dioctadec-11-enoyl, n-C18:1) [cytosol] + 4 ps161 c Phosphatidylserine (dihexadec-9-enoyl, n-C16:1) [cytosol] + 14 ps140 c Phosphatidylserine (ditetradecanoyl, n-C14:0) [cytosol] + 2 ps180 c Phosphatidylserine (dioctadecanoyl, n-C18:0) [cytosol] <-> 2 ps2_ST_p_Membrane phosphatidylserine mixture [periplasm] | several | - | - | -
atp c+h2o c+pa180 c→adp c+h c+pi c+pa180 p | atp c ATP C10H12N5O13P3 [cytosol] + h2o c H2O H2O [cytosol] + pa180 c 1,2-dioctadecanoyl-sn-glycerol 3-phosphate [cytosol] -> pi c Phosphate [cytosol] + adp c ADP C10H12N5O10P2 [cytosol] + h c H+ [cytosol] + pa180 p 1,2-dioctadecanoyl-sn-glycerol 3-phosphate [periplasm] | several | - | NP_217454 | -
atp c+h2o c+thm e→adp c+h c+pi c+thm c | atp c ATP C10H12N5O13P3 [cytosol] + h2o c H2O H2O [cytosol] + thm e Thiamin [extracellular space] -> pi c Phosphate [cytosol] + adp c ADP C10H12N5O10P2 [cytosol] + h c H+ [cytosol] + thm c Thiamin [cytosol] | several | - | - | -
LPS53 ST e⇌ | LPS53 ST e Extracellular lipopolysaccharide group O:53 with a long O antigen polysaccharide [extracellular space] -> LPS53_ST_e_Extracellular lipopolysaccharide group O:53 with a long O antigen polysaccharide_C310H542N12O191P4 [outside] | several | - | - | -
LPS42 ST e⇌ | LPS42 ST e Periplasmic lipopolysaccharide group O:42 with a short O antigen polysaccharide [extracellular space] -> LPS42_ST_e_Periplasmic lipopolysaccharide group O:42 with a short O antigen polysaccharide_C340H597N12O211P4 [outside] | several | - | - | -
LPS52 ST e⇌ | LPS52 ST e Periplasmic lipopolysaccharide group O:52 with a short O antigen polysaccharide [extracellular space] -> LPS52_ST_e_Periplasmic lipopolysaccharide group O:52 with a short O antigen polysaccharide_C335H587N12O216P4 [outside] | several | - | - | -
LPS45 ST e⇌ | LPS45 ST e Periplasmic lipopolysaccharide group O:45 with a short O antigen polysaccharide [extracellular space] -> LPS45_ST_e_Periplasmic lipopolysaccharide group O:45 with a short O antigen polysaccharide_C360H622N7O241P4 [outside] | several | - | - | -
LPS41 ST e⇌ | LPS41 ST e Periplasmic lipopolysaccharide group O:41 with a long O antigen polysaccharide [extracellular space] -> LPS41_ST_e_Periplasmic lipopolysaccharide group O:41 with a long O antigen polysaccharide_C310H542N12O191P4 [outside] | several | - | - | -
LPS44 ST e⇌ | LPS44 ST e Extracellular lipopolysaccharide group O:44 with a short O antigen polysaccharide [extracellular space] -> LPS44_ST_e_Extracellular lipopolysaccharide group O:44 with a short O antigen polysaccharide_C330H577N12O231P4 [outside] | several | - | - | -
12dgr161 p→12dgr161 c | 12dgr161 p 1,2-Diacyl-sn-glycerol (dihexadec-9-enoyl, n-C16:1) [periplasm] -> 12dgr161 c 1,2-Diacyl-sn-glycerol (dihexadec-9-enoyl, n-C16:1) [cytosol] | several | - | - | -
LPS9 46 ST e⇌ | LPS9 46 ST e Lipopolysaccharide O:9 46: Lipid A - [Undecaprenyl-diphosphate-galactose-(alpha 1->3)-rhamnose-(alpha 1->4)-mannose-(alpha1->3)-tyvelose] 15 [extracellular space] -> LPS9_46_ST_e_Lipopolysaccharide O:9 46: Lipid A - [Undecaprenyl-diphosphate-galactose-(alpha 1->3)-rhamnose-(alpha 1->4)-mannose-(alpha1->3)-tyvelose] 15_C290H497N2O181P4 [outside] | several | - | - | -
12dgr141 p→12dgr141 c | 12dgr141 p 1,2-Diacyl-sn-glycerol (ditetradec-7-enoyl, n-C14:1) [periplasm] -> 12dgr141 c 1,2-Diacyl-sn-glycerol (ditetradec-7-enoyl, n-C14:1) [cytosol] | several | - | - | -
LPS9 46 L e⇌ | LPS9 46 L e Lipopolysaccharide O:9 46: Lipid A - [Undecaprenyl-diphosphate-galactose-(alpha 1->3)-rhamnose-(alpha 1->4)-mannose-(alpha1->3)-tyvelose] 25 [extracellular space] -> LPS9_46__L_e_Lipopolysaccharide O:9 46: Lipid A - [Undecaprenyl-diphosphate-galactose-(alpha 1->3)-rhamnose-(alpha 1->4)-mannose-(alpha1->3)-tyvelose] 25_C770H1317N2O521P4 [outside] | several | - | - | -
LPS59 ST e⇌ | LPS59 ST e Periplasmic lipopolysaccharide group O:59 with a short O antigen polysaccharide [extracellular space] -> LPS59_ST_e_Periplasmic lipopolysaccharide group O:59 with a short O antigen polysaccharide_C310H542N12O191P4 [outside] | several | - | - | -
LPS58 ST e⇌ | LPS58 ST e Extracellular lipopolysaccharide group O:58 with a short O antigen polysaccharide [extracellular space] -> LPS58_ST_e_Extracellular lipopolysaccharide group O:58 with a short O antigen polysaccharide_C330H572N22O186P4 [outside] | several | - | - | -
ump_e⇌ | ump e UMP C9H11N2O9P [extracellular space] -> ump_e_UMP C9H11N2O9P_C9H11N2O9P [outside] | several | - | - | -
LPS47 L e⇌ | LPS47 L e Periplasmic lipopolysaccharide group O:47 with a long O antigen polysaccharide [extracellular space] -> LPS47__L_e_Periplasmic lipopolysaccharide group O:47 with a long O antigen polysaccharide_C845H1592N77O521P4 [outside] | several | - | - | -
LPS48 L e⇌ | LPS48 L e Periplasmic lipopolysaccharide group O:48 with a long O antigen polysaccharide [extracellular space] -> LPS48__L_e_Periplasmic lipopolysaccharide group O:48 with a long O antigen polysaccharide_C895H1517N102O521P4 [outside] | several | - | - | -
atp c+h2o c+zn2 c→adp c+h c+pi c+zn2 p | zn2 c Zinc [cytosol] + atp c ATP C10H12N5O13P3 [cytosol] + h2o c H2O H2O [cytosol] -> pi c Phosphate [cytosol] + adp c ADP C10H12N5O10P2 [cytosol] + h c H+ [cytosol] + zn2 p Zinc [periplasm] | several | 3.6.3.5 | NP_217460 or NP_218065 or YP_177889 or NP_215397 | -
pheme p→pheme e | pheme p Protoheme C34H30FeN4O4 [periplasm] -> pheme e Protoheme C34H30FeN4O4 [extracellular space] | several | - | - | -
pheme_e⇌ | pheme e Protoheme C34H30FeN4O4 [extracellular space] -> pheme_e_Protoheme C34H30FeN4O4_C34H30FeN4O4 [outside] | several | - | - | -
quin p⇌quin c | quin p Quinate [periplasm] <-> quin c Quinate [cytosol] | several | - | - | -
LPS58 L e⇌ | LPS58 L e Periplasmic lipopolysaccharide group O:58 with a long O antigen polysaccharide [extracellular space] -> LPS58__L_e_Periplasmic lipopolysaccharide group O:58 with a long O antigen polysaccharide_C970H1692N102O546P4 [outside] | several | - | - | -
LPS18 L e⇌ | LPS18 L e Extracellular lipopolysaccharide group O:18 with a long O antigen polysaccharide [extracellular space] -> LPS18__L_e_Extracellular lipopolysaccharide group O:18 with a long O antigen polysaccharide_C820H1467N27O596P4 [outside] | several | - | - | -
fe2_e⇌ | fe2 e Fe2+ mitochondria [extracellular space] <-> fe2_e_Fe2+ mitochondria_Fe [outside] | several | - | - | -
LPS63 ST e⇌ | LPS63 ST e Extracellular lipopolysaccharide group O:63 with a short O antigen polysaccharide [extracellular space] -> LPS63_ST_e_Extracellular lipopolysaccharide group O:63 with a short O antigen polysaccharide_C350H612N17O216P4 [outside] | several | - | - | -
LPS44 L e⇌ | LPS44 L e Periplasmic lipopolysaccharide group O:44 with a long O antigen polysaccharide [extracellular space] -> LPS44__L_e_Periplasmic lipopolysaccharide group O:44 with a long O antigen polysaccharide_C970H1717N52O771P4 [outside] | several | - | - | -
LPS30 ST e⇌ | LPS30 ST e Extracellular lipopolysaccharide group O:30 with a short O antigen polysaccharide [extracellular space] -> LPS30_ST_e_Extracellular lipopolysaccharide group O:30 with a short O antigen polysaccharide_C310H542N12O186P4 [outside] | several | - | - | -
LPS42 L e⇌ | LPS42 L e Extracellular lipopolysaccharide group O:42 with a long O antigen polysaccharide [extracellular space] -> LPS42__L_e_Extracellular lipopolysaccharide group O:42 with a long O antigen polysaccharide_C1020H1817N52O671P4 [outside] | several | - | - | -
LPS52 L e⇌ | LPS52 L e Periplasmic lipopolysaccharide group O:52 with a long O antigen polysaccharide [extracellular space] -> LPS52__L_e_Periplasmic lipopolysaccharide group O:52 with a long O antigen polysaccharide_C995H1767N52O696P4 [outside] | several | - | - | -
h2o_e⇌ | h2o e H2O H2O [extracellular space] <-> h2o_e_H2O H2O_H2O [outside] | several | - | - | -
LPS3 10 ST e⇌ | LPS3 10 ST e Periplasmic lipopolysaccharide group O:3 10 with a short O antigen polysaccharide [extracellular space] -> LPS3_10_ST_e_Periplasmic lipopolysaccharide group O:3 10 with a short O antigen polysaccharide_C270H457N2O171P4 [outside] | several | - | - | -
salcn_e⇌ | salcn e Salicin C13H18O7 [extracellular space] -> salcn_e_Salicin C13H18O7_C13H18O7 [outside] | several | - | - | -
thym_e⇌ | thym e Thymine C5H6N2O2 [extracellular space] -> thym_e_Thymine C5H6N2O2_C5H6N2O2 [outside] | several | - | - | -
atp c+h2o c+tsul p→adp c+h c+pi c+tsul c | tsul p Thiosulfate [periplasm] + atp c ATP C10H12N5O13P3 [cytosol] + h2o c H2O H2O [cytosol] -> pi c Phosphate [cytosol] + adp c ADP C10H12N5O10P2 [cytosol] + h c H+ [cytosol] + tsul c Thiosulfate [cytosol] | several | 3.6.3.25 | NP_218298 and NP_216867 and NP_217874 and NP_217370 | -
LPS1 3 19 L e⇌ | LPS1 3 19 L e Extracellular lipopolysaccharide group O:1 3 19 with a long O antigen polysaccharide [extracellular space] -> LPS1_3_19__L_e_Extracellular lipopolysaccharide group O:1 3 19 with a long O antigen polysaccharide_C620H1067N2O446P4 [outside] | several | - | - | -
LPS6 14 VL e⇌ | LPS6 14 VL e Periplasmic lipopolysaccharide group O:6 14 with a very long O antigen polysaccharide [extracellular space] -> LPS6_14_VL_e_Periplasmic lipopolysaccharide group O:6 14 with a very long O antigen polysaccharide_C2770H4992N102O2096P4 [outside] | several | - | - | -
r5p_e⇌ | r5p e Alpha-D-Ribose 5-phosphate [extracellular space] -> r5p_e_Alpha-D-Ribose 5-phosphate_C5H9O8P [outside] | several | - | - | -
atp c+h2o c+pa140 c→adp c+h c+pi c+pa140 p | pa140 c 1,2-ditetradecanoyl-sn-glycerol 3-phosphate [cytosol] + atp c ATP C10H12N5O13P3 [cytosol] + h2o c H2O H2O [cytosol] -> pi c Phosphate [cytosol] + adp c ADP C10H12N5O10P2 [cytosol] + h c H+ [cytosol] + pa140 p 1,2-ditetradecanoyl-sn-glycerol 3-phosphate [periplasm] | several | - | NP_217454 | -